Arginine and Proline Metabolism in Salmonella enterica subsp. enterica serovar Typhimurium str. LT2
Subsystem of salmonella_fbc (bmoreau/cobrapy), a genome-scale metabolic model of Salmonella enterica subsp. enterica serovar Typhimurium str. LT2. It holds 44 reactions and 38 genes.

1. acetylornithine deacetylase (ACODA), EC 3.5.1.14, 3.5.1.16
   H2O + N2-Acetyl-L-ornithine -> Acetate + Ornithine  (cytoplasm)
   Genes: argE

2. Ornithine Decarboxylase (ORNDC), EC 4.1.1.17
   H + Ornithine -> Putrescine + CO2  (cytoplasm)
   Genes: speC or speF

3. Putrescine Transaminase (PTRCTA), EC 2.6.1.29, 2.6.1.82
   Putrescine + 2-Oxoglutarate -> 4-Aminobutanal + L-Glutamate  (cytoplasm)
   Genes: oat

4. Aminobutyraldehyde dehydrogenase (ABUTD), EC 1.2.1.-, 1.2.1.19, 1.2.1.3
   Nicotinamide-adenine-dinucleotide + H2O + 4-Aminobutanal -> 4-Aminobutanoate + 2 H + Nicotinamide-adenine-dinucleotide--reduced  (cytoplasm)
   Genes: ydcW

5. 4 aminobutyrate transaminase (ABTA), EC 2.6.1.19
   4-Aminobutanoate + 2-Oxoglutarate -> Succinic-semialdehyde + L-Glutamate  (cytoplasm)
   Genes: gabT

6. N acetylglutamate synthase (ACGS), EC 2.3.1.1
   Acetyl-CoA + L-Glutamate -> Coenzyme-A + N-Acetyl-L-glutamate + H  (cytoplasm)
   Genes: argA

7. acetylglutamate kinase (ACGK), EC 2.7.2.8
   ATP + N-Acetyl-L-glutamate -> ADP + N-Acetyl-L-glutamyl-5-phosphate  (cytoplasm)
   Genes: argB

8. N acetyl g glutamyl phosphate reductase (AGPR), EC 1.2.1.38
   Nicotinamide-adenine-dinucleotide-phosphate + N-Acetyl-L-glutamate-5-semialdehyde + Phosphate <-> N-Acetyl-L-glutamyl-5-phosphate + Nicotinamide-adenine-dinucleotide-phosphate--reduced + H  (cytoplasm)
   Genes: argC

9. glutamate 5 semialdehyde dehydrogenase (G5SD), EC 1.2.1.41
   L-Glutamate-5-phosphate + Nicotinamide-adenine-dinucleotide-phosphate--reduced + H -> Nicotinamide-adenine-dinucleotide-phosphate + Phosphate + L-Glutamate-5-semialdehyde  (cytoplasm)
   Genes: proA

10. L glutamate 5 semialdehyde dehydratase spontaneous (G5SADs)
   L-Glutamate-5-semialdehyde -> H + H2O + 1-Pyrroline-5-carboxylate  (cytoplasm)
   Genes: none (spontaneous)

11. 1 pyrroline 5 carboxylate dehydrogenase (P5CD), EC 1.2.1.88, 1.5.1.12
   Nicotinamide-adenine-dinucleotide + 2 H2O + 1-Pyrroline-5-carboxylate -> L-Glutamate + H + Nicotinamide-adenine-dinucleotide--reduced  (cytoplasm)
   Genes: none (spontaneous)

12. acetylornithine transaminase (ACOTA), EC 2.6.1.11
   N2-Acetyl-L-ornithine + 2-Oxoglutarate <-> N-Acetyl-L-glutamate-5-semialdehyde + L-Glutamate  (cytoplasm)
   Genes: argD or astC

13. N acetylornithine deacetylase (NACODA)
   H2O + N-Acetyl-L-glutamate-5-semialdehyde -> Acetate + L-Glutamate-5-semialdehyde  (cytoplasm)
   Genes: argE

14. glutamate 5 kinase (GLU5K), EC 2.7.2.11
   ATP + L-Glutamate -> L-Glutamate-5-phosphate + ADP  (cytoplasm)
   Genes: proB

15. 2 keto 4 methylthiobutyrate transamination (UNK3), EC 2.6.1.5, 2.6.1.57
   2-keto-4-methylthiobutyrate + L-Glutamate -> 2-Oxoglutarate + L-Methionine  (cytoplasm)
   Genes: tyrB

16. Succinylornithine transaminase (SOTA), EC 2.6.1.81
   N2-Succinyl-L-ornithine + 2-Oxoglutarate -> N2-Succinyl-L-glutamate-5-semialdehyde + L-Glutamate  (cytoplasm)
   Genes: astC

17. Succinylglutamic semialdehyde dehydrogenase (SGSAD), EC 1.2.1.71
   Nicotinamide-adenine-dinucleotide + H2O + N2-Succinyl-L-glutamate-5-semialdehyde -> Nicotinamide-adenine-dinucleotide--reduced + 2 H + N2-Succinyl-L-glutamate  (cytoplasm)
   Genes: astD

18. Succinylglutamate desuccinylase (SGDS), EC 3.5.1.96
   N2-Succinyl-L-glutamate + H2O -> L-Glutamate + Succinate  (cytoplasm)
   Genes: astE

19. pyrroline 5 carboxylate reductase (P5CR), EC 1.5.1.2
   Nicotinamide-adenine-dinucleotide-phosphate--reduced + 1-Pyrroline-5-carboxylate + 2 H -> L-Proline + Nicotinamide-adenine-dinucleotide-phosphate  (cytoplasm)
   Genes: proC

20. succinate semialdehyde dehydrogenase NADP (SSALy), EC 1.2.1.16, 1.2.1.79
   Succinic-semialdehyde + Nicotinamide-adenine-dinucleotide-phosphate + H2O -> Nicotinamide-adenine-dinucleotide-phosphate--reduced + Succinate + 2 H  (cytoplasm)
   Genes: gabD

21. Proline dehydrogenase (PROD2), EC 1.5.-.-, 1.5.99.8
   L-Proline + Flavin-adenine-dinucleotide-oxidized -> Flavin-adenine-dinucleotide-reduced + 1-Pyrroline-5-carboxylate + H  (cytoplasm)
   Genes: none (spontaneous)

22. succinate semialdehyde dehydrogenase NAD (SSALx), EC 1.2.1.16, 1.2.1.24
   Nicotinamide-adenine-dinucleotide + H2O + Succinic-semialdehyde -> Succinate + 2 H + Nicotinamide-adenine-dinucleotide--reduced  (cytoplasm)

23. spermidine synthase (SPMS), EC 2.5.1.16
   Putrescine + S-Adenosylmethioninamine -> Spermidine + H + 5-Methylthioadenosine  (cytoplasm)
   Genes: speE

24. methylthioadenosine nucleosidase (MTAN), EC 3.2.2.16, 3.2.2.9
   5-Methylthioadenosine + H2O -> Adenine + 5-Methylthio-D-ribose  (cytoplasm)
   Genes: pfs

25. 5 methylthioribose kinase (MTRK), EC 2.7.1.100
   ATP + 5-Methylthio-D-ribose -> ADP + H + 5-Methylthio-5-deoxy-D-ribose-1-phosphate  (cytoplasm)

26. 5 methylthioribose 1 phosphate isomerase (MTRI), EC 5.3.1.23
   5-Methylthio-5-deoxy-D-ribose-1-phosphate <-> 5-Methylthio-5-deoxy-D-ribulose-1-phosphate  (cytoplasm)

27. 5 Methylthio 5 deoxy D ribulose 1 phosphate dehydratase (MDRPD), EC 4.2.1.109
   5-Methylthio-5-deoxy-D-ribulose-1-phosphate -> 2-3-diketo-5-methylthio-1-phosphopentane + H2O  (cytoplasm)

28. 2 3 diketo 5 methylthio 1 phosphopentane degradation reaction (DKMPPD)
   2-3-diketo-5-methylthio-1-phosphopentane + O2 + H2O -> 2-keto-4-methylthiobutyrate + Phosphate + 2 H + Formate  (cytoplasm)

29. 2 3 diketo 5 methylthio 1 phosphopentane degradation reaction (DKMPPD3)
   2-3-diketo-5-methylthio-1-phosphopentane + 3 H2O + 2 Nicotinamide-adenine-dinucleotide -> 2-keto-4-methylthiobutyrate + 4 H + 2 Nicotinamide-adenine-dinucleotide--reduced + Formate + Phosphate  (cytoplasm)

30. Glutathionylspermidine synthetase (GSPMDS), EC 6.3.1.8, 6.3.1.9
   Spermidine + Reduced-glutathione + ATP -> ADP + Glutathionylspermidine + H + Phosphate  (cytoplasm)
   Genes: gsp

31. Glutathionylspermidine amidase (GSPMDA), EC 3.5.1.-, 3.5.1.78
   Glutathionylspermidine + H2O -> Reduced-glutathione + Spermidine  (cytoplasm)
   Genes: gsp

32. Spermidine acetyltransferase (SPMDAT1), EC 2.3.1.57
   Acetyl-CoA + Spermidine -> Coenzyme-A + N1-Acetylspermidine + H  (cytoplasm)
   Genes: speG

33. Spermidine acetyltransferase N8 (SPMDAT2), EC 2.3.1.57, 2.6.1.29
   Acetyl-CoA + Spermidine -> Coenzyme-A + N8-Acetylspermidine + H  (cytoplasm)
   Genes: speG

34. ornithine carbamoyltransferase (OCBT), EC 2.1.3.3
   Ornithine + Carbamoyl-phosphate <-> L-Citrulline + H + Phosphate  (cytoplasm)
   Genes: argI or STM4465

35. argininosuccinate synthase (ARGSS), EC 6.3.4.5
   L-Citrulline + L-Aspartate + ATP -> AMP + H + N-omega--L-Arginino-succinate + Diphosphate  (cytoplasm)
   Genes: argG

36. argininosuccinate lyase (ARGSL), EC 4.3.2.1
   N-omega--L-Arginino-succinate <-> L-Arginine + Fumarate  (cytoplasm)
   Genes: argH

37. arginine decarboxylase (ARGDC), EC 4.1.1.19
   L-Arginine + H -> CO2 + Agmatine  (cytoplasm)
   Genes: adi or speA

38. agmatinase (AGMT), EC 3.5.3.11
   Agmatine + H2O -> Putrescine + Urea  (cytoplasm)
   Genes: speB

39. Arginine succinyltransferase (AST), EC 2.3.1.109
   L-Arginine + Succinyl-CoA -> Coenzyme-A + H + N2-Succinyl-L-arginine  (cytoplasm)
   Genes: astA

40. Succinylarginine dihydrolase (SADH), EC 3.5.3.23
   2 H2O + 2 H + N2-Succinyl-L-arginine -> CO2 + N2-Succinyl-L-ornithine + 2 Ammonium  (cytoplasm)
   Genes: astB

41. adenosylmethionine decarboxylase (ADMDC), EC 4.1.1.50
   S-Adenosyl-L-methionine + H -> CO2 + S-Adenosylmethioninamine  (cytoplasm)
   Genes: speD

42. aminopeptidase pro gly (AMPTASEPG)
   H2O + L-Prolinylglycine -> L-Proline + Glycine  (cytoplasm)
   Genes: pepB or pepA or pepD or pepN

43. arginine decarboxylase (ARGDCpp), EC 4.1.1.19
   H + L-Arginine -> CO2 + Agmatine  (periplasm)
   Genes: speA

44. carbamoyl phosphate synthase glutamine hydrolysing (CBPS), EC 6.3.5.5
   L-Glutamine + 2 ATP + H2O + Bicarbonate -> Carbamoyl-phosphate + L-Glutamate + 2 ADP + 2 H + Phosphate  (cytoplasm)
   Genes: carA and carB

Genes: gabT, ydcW, argB, argA, argE, argD, astC, speD, speB, argC, pepB, pepA, pepD, pepN, adi, speA, argH, argG, astA, carA, carB, proA, proB, gsp, pfs, speC, speF, proC, oat, astB, astE, astD, speG, speE, gabD, tyrB, argI, STM4465